Alanine and Aspartate Metabolism in Clostridium ljungdahlii DSM 13528
Subsystem of Clostridium ljungdahlii DSM 13528 (matthiaskoenig/cy3sbml), a genome-scale metabolic model of Clostridium ljungdahlii DSM 13528. It holds 6 reactions and 11 genes.
The model file names no subsystems; reactions are grouped by the subsystem or pathway that their identifiers have in BiGG, VMH, KEGG or MetaCyc, so a group may be only a fragment of its pathway.

reaction | equation | compartment | EC | gene rule | PMID
alanine racemase | L-Alanine <=> D-Alanine | cytosol | 5.1.1.1 | CLJU_RS19890 or CLJU_RS15830 or CLJU_RS05895 | -
L-alanine transaminase | 2-Oxoglutarate + L-Alanine <=> L-Glutamate + Pyruvate | cytosol | 2.6.1.2 | CLJU_RS10450 | -
aspartate transaminase | 2-Oxoglutarate + L-Aspartate <=> L-Glutamate + Oxaloacetate | cytosol | 2.6.1.1 | CLJU_RS06550 or CLJU_RS10450 or CLJU_RS14495 | -
Aspartate racemase | D-Aspartate <=> L-Aspartate | cytosol | 5.1.1.13 | CLJU_RS14520 | -
asparagine synthase (glutamine-hydrolysing) | H2O + L-Aspartate + ATP + L-Glutamine => L-Glutamate + L-Asparagine + H+ + Diphosphate + AMP | cytosol | 6.3.5.4 | CLJU_RS08700 or CLJU_RS13170 | -
L-aspartase | L-Aspartate => Fumarate + Ammonium | cytosol | 4.3.1.1 | aspA or CLJU_RS20875 | -

Genes: CLJU_RS19890, CLJU_RS15830, CLJU_RS05895, CLJU_RS10450, CLJU_RS08700, CLJU_RS13170, CLJU_RS14520, aspA, CLJU_RS20875, CLJU_RS06550, CLJU_RS14495